A KEGG organism pathway
Organism: Pseudoalteromonas sp. Bsw20308 (Prokaryotes > Bacteria > other Gammaproteobacteria > Pseudoalteromonas)
Derived from the reference map by orthology, which does not show that the pathway is active here.

Reaction sequence 1
Step 1: D-Galactose <=> alpha-D-Galactose (R10619, EC 5.1.3.3). Catalysed by aldose 1-epimerase: D172_001315, D172_007525.
Step 2: alpha-D-Galactose => alpha-D-Galactose 1-phosphate. ATP + alpha-D-Galactose <=> ADP + alpha-D-Galactose 1-phosphate (R01092, EC 2.7.1.6). Catalysed by galactokinase: D172_001380.
Step 3: alpha-D-Galactose 1-phosphate + UDP-glucose <=> UDP-alpha-D-galactose + D-Glucose 1-phosphate. UDP-glucose + alpha-D-Galactose 1-phosphate <=> D-Glucose 1-phosphate + UDP-alpha-D-galactose (R00955, EC 2.7.7.12). Catalysed by UDPglucose--hexose-1-phosphate uridylyltransferase: D172_009315, D172_001385.
Step 4: UDP-alpha-D-galactose <=> UDP-glucose. UDP-glucose <=> UDP-alpha-D-galactose (R00291, EC 5.1.3.2). Catalysed by UDP-glucose 4-epimerase: D172_009305, D172_015075, D172_001390.

Reaction sequence 2
Step 1: D-Galactonate => 2-Dehydro-3-deoxy-D-galactonate. D-Galactonate <=> 2-Dehydro-3-deoxy-D-galactonate + H2O (R03033, EC 4.2.1.6). Catalysed by galactonate dehydratase: D172_007715, D172_001825.
Step 2: 2-Dehydro-3-deoxy-D-galactonate => 2-Dehydro-3-deoxy-6-phospho-D-galactonate. ATP + 2-Dehydro-3-deoxy-D-galactonate <=> ADP + 2-Dehydro-3-deoxy-6-phospho-D-galactonate (R03387, EC 2.7.1.58). Catalysed by 2-dehydro-3-deoxygalactonokinase: D172_007750, D172_001355.
Step 3: 2-Dehydro-3-deoxy-6-phospho-D-galactonate => D-Glyceraldehyde 3-phosphate. 2-Dehydro-3-deoxy-6-phospho-D-galactonate <=> Pyruvate + D-Glyceraldehyde 3-phosphate (R01064, EC 4.1.2.21). Catalysed by 2-dehydro-3-deoxyphosphogalactonate aldolase: D172_007755.
Step 4: D-Glyceraldehyde 3-phosphate => 3-Phospho-D-glyceroyl phosphate. D-Glyceraldehyde 3-phosphate + Orthophosphate + NAD+ <=> 3-Phospho-D-glyceroyl phosphate + NADH + H+ (R01061, EC 1.2.1.12). Catalysed by glyceraldehyde 3-phosphate dehydrogenase (phosphorylating): D172_006465, gapA (D172_009765).
Step 5: 3-Phospho-D-glyceroyl phosphate => 3-Phospho-D-glycerate. ATP + 3-Phospho-D-glycerate <=> ADP + 3-Phospho-D-glyceroyl phosphate (R01512, EC 2.7.2.3). Catalysed by phosphoglycerate kinase: D172_014465.

Further reactions
- Lactose => alpha-D-Glucose + D-Galactose. Lactose + H2O <=> alpha-D-Glucose + D-Galactose (R01678, EC 3.2.1.23). Catalysed by beta-galactosidase: lacZ (D172_014590).
- alpha-D-Glucose <=> alpha-D-Glucose 6-phosphate. ATP + alpha-D-Glucose <=> ADP + alpha-D-Glucose 6-phosphate (R01786, EC 2.7.1.2). Catalysed by glucokinase: D172_009785.
- Galactan => D-Galactose. Galactan + H2O <=> D-Galactose + Galactan (R01105, EC 3.2.1.23). Catalysed by beta-galactosidase: lacZ.
- alpha-D-Galactosyl-(1->3)-1D-myo-inositol <=> D-Galactose + myo-Inositol. alpha-D-Galactosyl-(1->3)-1D-myo-inositol + H2O <=> myo-Inositol + D-Galactose (R01194, EC 3.2.1.22). Catalysed by alpha-galactosidase: D172_001340.
- Raffinose => Sucrose. Raffinose + H2O <=> D-Galactose + Sucrose (R01103, EC 3.2.1.22). Catalysed by alpha-galactosidase: D172_001340.
- Sucrose => D-Glucose + D-Fructose. Sucrose + H2O <=> D-Fructose + D-Glucose (R00801, EC 3.2.1.20). Catalysed by alpha-glucosidase: D172_009855, D172_016430.
- Melibiose => D-Galactose + D-Glucose. Melibiose + H2O <=> D-Galactose + D-Glucose (R01101, EC 3.2.1.22). Catalysed by alpha-galactosidase: D172_001340.
- Stachyose => D-Galactose + Raffinose. Stachyose + H2O <=> Raffinose + D-Galactose (R03634, EC 3.2.1.22). Catalysed by alpha-galactosidase: D172_001340.
- D-Gal alpha 1->6D-Gal alpha 1->6D-Glucose => Melibiose + D-Galactose. D-Gal alpha 1->6D-Gal alpha 1->6D-Glucose + H2O <=> D-Galactose + Melibiose (R05549, EC 3.2.1.22). Catalysed by alpha-galactosidase: D172_001340.
- D-Glucose 1-phosphate <=> UDP-glucose. UTP + D-Glucose 1-phosphate <=> Diphosphate + UDP-glucose (R00289, EC 2.7.7.9). Catalysed by UTP--glucose-1-phosphate uridylyltransferase: D172_013655, D172_015235.
- D-Glucose 1-phosphate <=> alpha-D-Glucose 6-phosphate (R00959, EC 5.4.2.2). Catalysed by phosphoglucomutase: D172_008410.
- 3-beta-D-Galactosyl-sn-glycerol <=> Glycerol + D-Galactose. 3-beta-D-Galactosyl-sn-glycerol + H2O <=> D-Galactose + Glycerol (R01104, EC 3.2.1.22). Catalysed by alpha-galactosidase: D172_001340.
- Epimelibiose <=> D-Mannose + D-Galactose. Epimelibiose + H2O <=> D-Mannose + D-Galactose (R01329, EC 3.2.1.22). Catalysed by alpha-galactosidase: D172_001340.
- Melibiitol <=> D-Sorbitol + D-Galactose. Melibiitol + H2O <=> D-Sorbitol + D-Galactose (R02926, EC 3.2.1.22). Catalysed by alpha-galactosidase: D172_001340.

Name of this pathway: Galactose metabolism - Pseudoalteromonas sp. Bsw20308
KEGG pathway pbw00052
Class: Metabolism > Carbohydrate metabolism

Modules complete in this genome
- Galactonate degradation, De Ley-Doudoroff pathway, galactonate => glycerate-3P (M00552)
- Galactose degradation, Leloir pathway, galactose => alpha-D-glucose-1P (M00632)
- UDP-Gal biosynthesis, Gal => UDP-Gal (M00554)
